Biotin metabolism in Acinetobacter sp WC 323
Subsystem of AGORA2 Acinetobacter sp WC 323, a genome-scale metabolic model of Acinetobacter sp WC 323, version 2.01. It holds 15 reactions and 6 genes.

1. 8-amino-7-oxononanoate synthase, EC 2.3.1.47
   L-alanine + proton + Pimeloyl-CoA ⇌ 8-Amino-7-oxononanoate + Carbon dioxide + Coenzyme A  (cytosol)

2. adenosylmethionine-8-amino-7-oxononanoate transaminase, EC 2.6.1.62
   8-Amino-7-oxononanoate + S-Adenosyl-L-methionine ⇌ S-Adenosyl-4-methylthio-2-oxobutanoate + 7,8-Diaminononanoate  (cytosol)
   Genes: 903918.3.230.peg

3. dethiobiotin synthase, EC 6.3.3.3
   ATP + Carbon dioxide + 7,8-Diaminononanoate → ADP + Dethiobiotin + 3 proton + hydrogenphosphate  (cytosol)
   Genes: 903918.3.233.peg

4. Biotin synthase, EC 2.8.1.6
   S-Adenosyl-L-methionine + Dethiobiotin + Sulfur → Biotin + 5-Deoxyadenosine + proton + L-methionine  (cytosol)
   Genes: 903918.3.1787.peg

5. biotin-carboxyl-carrier-protein:carbon-dioxide ligase (ADP-forming)
   Holocarboxylase (biotin covalent bound to Lys residue of apoC) + ATP + Bicarbonate → ADP + Carboxybiotin-carboxyl-carrier protein + proton + hydrogenphosphate  (cytosol)
   Genes: unknown genes and ACINWC323_RS01980 and ACINWC323_RS01975

6. Malonyl-CoA methyltransferase BioC, EC 2.1.1.197
   S-Adenosyl-L-methionine + Malonyl-CoA → S-Adenosyl-L-homocysteine + Malonyl-CoA methyl ester  (cytosol)

7. Malonyl-CoA condensation catalyzed by FabH
   proton + Malonyl-[acyl-carrier protein] + Malonyl-CoA methyl ester → 3-ketoglutaryl-ACP methyl ester + Carbon dioxide + Coenzyme A  (cytosol)

8. 3-ketoacyl-ACP-reductase (FabG)
   3-ketoglutaryl-ACP methyl ester + proton + Nicotinamide adenine dinucleotide phosphate - reduced → 3-hydroxyglutaryl-ACP methyl ester + Nicotinamide adenine dinucleotide phosphate  (cytosol)

9. 3-hydroxyacyl-ACP-dehydratase (FabZ)
   3-hydroxyglutaryl-ACP methyl ester → Enoylglutaryl-ACP methyl ester + Water  (cytosol)

10. Enoyl-ACP-reductase (FabI)
   Enoylglutaryl-ACP methyl ester + proton + Nicotinamide adenine dinucleotide phosphate - reduced → Glutaryl-ACP methyl ester + Nicotinamide adenine dinucleotide phosphate  (cytosol)

11. Glutaryl-ACP condensation catalyzed by FabB or FabF
   Glutaryl-ACP methyl ester + proton + Malonyl-[acyl-carrier protein] → 3-ketopimeloyl-ACP methyl ester + acyl carrier protein + Carbon dioxide  (cytosol)

12. 3-ketoacyl-ACP-reductase (FabG)
   3-ketopimeloyl-ACP methyl ester + proton + Nicotinamide adenine dinucleotide phosphate - reduced → 3-hydroxypimeloyl-ACP methyl ester + Nicotinamide adenine dinucleotide phosphate  (cytosol)

13. 3-hydroxyacyl-ACP-dehydratase (FabZ)
   3-hydroxypimeloyl-ACP methyl ester → Enoylpimeloyl-ACP methyl ester + Water  (cytosol)

14. Enoyl-ACP-reductase (FabI)
   Enoylpimeloyl-ACP methyl ester + proton + Nicotinamide adenine dinucleotide phosphate - reduced → Nicotinamide adenine dinucleotide phosphate + Pimeloyl-ACP methyl ester  (cytosol)

15. Cleavage of ester from pimeloyl-ACP methyl ester (BioH), EC 3.1.1.85
   Water + Pimeloyl-ACP methyl ester → proton + methanol + Pimeloyl-ACP  (cytosol)
   Genes: 903918.3.229_6.peg